One subsystem of blankName (saracardoso/Metabolic_Models), a genome-scale metabolic model of Homo sapiens: 7 reactions and 18 genes.

1. MAR01436, EC 6.2.1.16
   acetoacetate + ATP + CoA → acetoacetyl-CoA + AMP + PPi  (cytosol)
   Genes: AACS
   Evidence: PMID 4073493

2. MAR01434, EC 2.3.1.9
   acetoacetyl-CoA + CoA ⇌ 2 acetyl-CoA  (cytosol)
   Genes: ACAT2
   Evidence: PMID 10064897, 10806397, 1121274, 11330060, 15733928, 1679347, 16927236, 17236799, 1735445, 1979337, 3194209, 6131897, 6378901, 7911016, 8241273

3. MAR03163, EC 1.3.99.3
   butyryl-CoA + FAD → crotonyl-CoA + FADH2  (mitochondria)
   Genes: ACAD10 or ACADM or ACADS or ACAD8 or ACAD9 or ACADSB or ACAD11
   Evidence: PMID 13295225, 3597357

4. MAR07709, EC 4.2.1.55
   (R)-3-hydroxybutanoyl-CoA ⇌ crotonyl-CoA + H2O  (mitochondria)
   Genes: ECHDC2

5. MAR04461, EC 1.1.1.30
   (R)-3-hydroxybutanoate + NAD+ ⇌ acetoacetate + H+ + NADH  (mitochondria)
   Genes: BDH1 or BDH2
   Evidence: PMID 1639787, 3355176, 3705199, 475768, 719045, 7686368, 8608144, 8679568

6. MAR04604, EC 2.3.3.10
   acetoacetyl-CoA + acetyl-CoA + H2O → CoA + H+ + HMG-CoA  (peroxisome)
   Genes: HMGCS1
   Evidence: PMID 11087424, 11108725, 1358203, 7893153

7. MAR05351, EC 1.1.1.27
   2-hydroxybutyrate + NAD+ ⇌ 2-oxobutyrate + H+ + NADH  (cytosol)
   Genes: LDHB or UEVLD or LDHC or LDHAL6A or LDHAL6B

Genes: ACAT2, AACS, ACAD10, ACADM, ACADS, ACAD8, ACAD9, ACADSB, ACAD11, BDH1, BDH2, HMGCS1, LDHB, UEVLD, LDHC, LDHAL6A, LDHAL6B, ECHDC2

Subsystem: Butanoate metabolism